AGORA2 Streptococcus agalactiae FSL S3 090: Reactions with no subsystem
Organism: Streptococcus agalactiae FSL S3 090
14 reactions and 18 genes.

1. ATP synthase (four protons for one ATP) (ATPS4), EC 3.6.3.14
   ADP [cytosol] + 4 proton [extracellular space] + hydrogenphosphate [cytosol] => ATP [cytosol] + Water [cytosol] + 3 proton [cytosol]
   Genes: SAG0038_RS118195 and unknown gene and SAG0038_RS118200 and (SAG0038_RS118180 or QOR44_RS04140) and unknown genes and SAG0038_RS118185 and SAG0038_RS118190
   MetaNetX MNXR81785

2. cytochrome oxidase bd (ubiquinol-8: 2 protons) (CYTBD), EC 1.10.3.14
   2 proton [cytosol] + 0.5 O2 [cytosol] + Ubiquinol-8 [cytosol] => Water [cytosol] + 2 proton [extracellular space] + Ubiquinone-8 [cytosol]
   Genes: 1154796.3.1513.peg or 1154796.3.1514.peg
   MetaNetX MNXR55178

3. flavin reductase (NAD) (FLVRx), EC 1.5.1.36, 1.5.1.41
   proton + Nicotinamide adenine dinucleotide - reduced + Riboflavin => Nicotinamide adenine dinucleotide + Reduced riboflavin  (cytosol)
   Genes: SAG0038_RS111455
   MetaNetX MNXR82867

4. ferredoxin oxidoreductase (FRDOr), EC 1.18.1.2
   Reduced ferredoxin + Nicotinamide adenine dinucleotide phosphate <=> Oxidized ferredoxin + proton + Nicotinamide adenine dinucleotide phosphate - reduced  (cytosol)
   Genes: WP_001044158.1
   MetaNetX MNXR2293

5. hydrogenase (ubiquinone-8: 2 protons) (HYD1), EC 1.12.99.6
   Hydrogen [cytosol] + 2 proton [cytosol] + Ubiquinone-8 [cytosol] => 2 proton [extracellular space] + Ubiquinol-8 [cytosol]
   Genes: unknown genes and (WP_000151500.1 or SAG0038_RS114025)
   MetaNetX MNXR69266

6. NADH dehydrogenase (ubiquinone-8 ) (NADH5), EC 1.6.5.3
   proton + Nicotinamide adenine dinucleotide - reduced + Ubiquinone-8 => Nicotinamide adenine dinucleotide + Ubiquinol-8  (cytosol)
   Genes: SAG0038_RS118700 or WP_000659000.1 or SAG0038_RS114020 or QOR44_RS02615
   MetaNetX MNXR83430

7. NADH dehydrogenase (ubiquinone-8 & 3.5 protons) (NADH6), EC 1.6.5.3
   4.5 proton [cytosol] + Nicotinamide adenine dinucleotide - reduced [cytosol] + Ubiquinone-8 [cytosol] => 3.5 proton [extracellular space] + Nicotinamide adenine dinucleotide [cytosol] + Ubiquinol-8 [cytosol]
   Genes: nox
   MetaNetX MNXR83431

8. NADH dehydrogenase (demethylmenaquinone-8 & 2.8 protons) (NADH8), EC 1.6.5.3
   2-Demethylmenaquinone 8 [cytosol] + 3.8 proton [cytosol] + Nicotinamide adenine dinucleotide - reduced [cytosol] => 2-Demethylmenaquinol 8 [cytosol] + 2.8 proton [extracellular space] + Nicotinamide adenine dinucleotide [cytosol]
   Genes: nox
   MetaNetX MNXR69517

9. NADH dehydrogenase (demethylmenaquinone-8 & 0 protons) (NADH9), EC 1.6.5.3
   2-Demethylmenaquinone 8 + proton + Nicotinamide adenine dinucleotide - reduced => 2-Demethylmenaquinol 8 + Nicotinamide adenine dinucleotide  (cytosol)
   Genes: SAG0038_RS114020 or QOR44_RS02615 or SAG0038_RS118700 or WP_000659000.1
   MetaNetX MNXR26765

10. sn-glycerol 3-phosphate:quinone oxidoreductase (SNG3PQOR)
   Glycerol 3-phosphate + Chinone <=> Dihydroxyacetone phosphate + Hydroquinone  (cytosol)
   Genes: WP_000166109.1

11. cytochrome oxidase bd (menaquinol-8: 2 protons) (CYTBD2), EC 1.10.3.12
   2 proton [cytosol] + Menaquinol 8 [cytosol] + 0.5 O2 [cytosol] => Water [cytosol] + 2 proton [extracellular space] + Menaquinone 8 [cytosol]
   Genes: 1154796.3.1513.peg or 1154796.3.1514.peg
   MetaNetX MNXR68616

12. NADH dehydrogenase (menaquinone-8 & 0 protons) (NADH10), EC 1.6.5.3
   proton + Menaquinone 8 + Nicotinamide adenine dinucleotide - reduced => Menaquinol 8 + Nicotinamide adenine dinucleotide  (cytosol)
   Genes: SAG0038_RS118700 or WP_000659000.1 or SAG0038_RS114020 or QOR44_RS02615
   MetaNetX MNXR83428

13. NADH dehydrogenase (menaquinone-8 & 2 protons) (NADH7), EC 1.6.5.3
   3 proton [cytosol] + Menaquinone 8 [cytosol] + Nicotinamide adenine dinucleotide - reduced [cytosol] => 2 proton [extracellular space] + Menaquinol 8 [cytosol] + Nicotinamide adenine dinucleotide [cytosol]
   Genes: nox
   MetaNetX MNXR69516

14. bio1
   0.0079397 10-Formyltetrahydrofolate + 0.0079397 2-Demethylmenaquinone 8 + 0.0079397 5-Methyltetrahydrofolate + 0.0079397 acyl carrier protein + 0.0018061 Peptidoglycan polymer (n subunits) + 0.0079397 Adenosylcobalamin + 0.0018061 Anteisoheptadecanoyllipoteichoic acid (n=24), linked, unsubstituted + 0.0018061 Anteisoheptadecanoyllipoteichoic acid (n=24), linked, N-acetyl-D-glucosamine + 0.0018061 Anteisoheptadecanoyllipoteichoic acid (n=24), linked, D-alanine substituted + 0.0018061 Anteisoheptadecanoyllipoteichoic acid (n=24), linked, glucose substituted + 0.26756 L-alanine + 0.0079397 S-Adenosyl-L-methionine + 0.1934 L-arginine + 0.14833 L-asparagine + 0.14833 L-aspartate + 41.2914 ATP + 0.0079397 calcium(2+) + 0.0079397 Chloride + 0.0085871 cardiolipin (tetraoctadecanoyl, n-C18:0) + 0.0085871 cardiolipin (14-methyl-hexadecanoyl, anteiso-C17) + 0.0085871 cardiolipin (15-methyl-hexadecanoyl, iso-C17) + 0.0079397 Coenzyme A + 0.0079397 Co2+ + 0.026124 CTP + 0.0079397 Cu2+ + 0.056954 L-cysteine + 0.01739 dATP + 0.0094877 dCTP + 0.0094877 dGTP + DNA replication + 0.01739 dTTP + 0.0079397 Flavin adenine dinucleotide oxidized + 0.0079397 Fe2+ + 0.0079397 Fe3+ + 0.261 L-glutamine + 0.261 L-glutamate + 0.40933 Glycine + 0.0018061 glycerol teichoic acid (n=45), linked, unsubstituted + 0.0018061 glycerol teichoic acid (n=45), linked, D-ala substituted + 0.0018061 glycerol teichoic acid (n=45), linked, glucose substituted + 0.0079397 Reduced glutathione + 0.042403 GTP + 41.257 proton + 0.081948 L-histidine + 0.0018061 Isoheptadecanoyllipoteichoic acid (n=24), linked, unsubstituted + 0.0018061 Isoheptadecanoyllipoteichoic acid (n=24), linked, N-acetyl-D-glucosamine + 0.0018061 Isoheptadecanoyllipoteichoic acid (n=24), linked, D-alanine substituted + 0.0018061 Isoheptadecanoyllipoteichoic acid (n=24), linked, glucose substituted + 0.27043 L-isoleucine + 0.0079397 potassium + 0.34746 L-leucine + 0.3237 L-lysine + 0.1135 L-methionine + 0.0079397 magnesium + 0.0079397 Mn2+ + 0.0079397 Menaquinone 8 + 0.0079397 Nicotinamide adenine dinucleotide + 0.0079397 Nicotinamide adenine dinucleotide phosphate + 0.0085871 phosphatidylethanolamine (dioctadecanoyl, n-C18:0) + 0.0085871 Phosphatidylethanolamine (14-methyl-hexadecanoyl, anteiso-C17) + 0.0085871 Phosphatidylethanolamine (15-methyl-hexadecanoyl, iso-C17) + 0.0085871 Phosphatidylglycerol (dioctadecanoyl, n-C18:0) + 0.0085871 Phosphatidylglycerol (14-methyl-hexadecanoyl, anteiso-C17) + 0.0085871 Phosphatidylglycerol (15-methyl-hexadecanoyl, iso-C17) + 0.17619 L-phenylalanine + 0.0079397 Protoheme + 0.16103 L-proline + Protein biosynthesis + 0.0079397 Putrescine + 0.0079397 Pyridoxal 5-phosphate + 0.0079397 Ubiquinone-8 + 0.0079397 Riboflavin + RNA transcription + 0.21675 L-serine + 0.0079397 Siroheme + 0.0079397 sulfate + 0.0079397 Spermidine + 0.0018061 Stearoyllipoteichoic acid (n=24), linked, unsubstituted + 0.0018061 Stearoyllipoteichoic acid (n=24), linked, N-acetyl-D-glucosamine + 0.0018061 Stearoyllipoteichoic acid (n=24), linked, D-alanine substituted + 0.0018061 Stearoyllipoteichoic acid (n=24), linked, glucose substituted + 0.0018061 minor teichoic acid (acetylgalactosamine glucose phosphate, n=30) + 0.0079397 5,6,7,8-Tetrahydrofolate + 0.0079397 Thiamine diphosphate + 0.18684 L-threonine + 0.054496 L-tryptophan + 0.11104 L-tyrosine + 0.0018061 Undecaprenyl diphosphate + 0.028225 UTP + 0.30772 L-valine + 0.0079397 Zinc => 0.0072242 Peptidoglycan polymer (n-1 subunits) + 41.257 ADP + 0.0079397 apoprotein + Produced biomass + 0.0079397 Cobinamide + 0.0079397 5,6-Dimethylbenzimidazole + 45.354 Water + 41.2491 hydrogenphosphate + 0.1849 Diphosphate  (cytosol)

Genes: SAG0038_RS118195, SAG0038_RS118200, SAG0038_RS118180, QOR44_RS04140, SAG0038_RS118185, SAG0038_RS118190, 1154796.3.1513.peg, 1154796.3.1514.peg, SAG0038_RS111455, WP_001044158.1, WP_000151500.1, SAG0038_RS114025, SAG0038_RS118700, WP_000659000.1, SAG0038_RS114020, QOR44_RS02615, nox, WP_000166109.1